Peptidoglycan biosynthesis in Pseudomonas mendocina (strain NK-01)
Subsystem of Path2Models BMID000000140956, a genome-scale metabolic model of Pseudomonas mendocina (strain NK-01). It holds 14 reactions and 20 genes.
The model assigns no subsystems; reactions are grouped by the KEGG pathway of their KEGG reaction, so a group may be only a fragment of its pathway. Arrows are two-way because the pipeline did not curate directions.

1. UDP-N-acetylmuramoyl-L-alanyl-D-glutamyl-meso-2,6-diaminoheptanedioate:D-alanyl-D-alanine ligase(ADP-forming) (MNXR5251_i), EC 6.3.2.10, 6.3.2.15
   H(+) + UDP-N-acetylmuramoyl-L-alanyl-D-glutamyl-6-carboxy-L-lysyl-D-alanyl-D-alanine + ADP + phosphate <=> UDP-N-acetylmuramoyl-L-alanyl-D-gamma-glutamyl-meso-2,6-diaminoheptanedioate(4-) + ATP + D-alanyl-D-alanine  (intracellular)
   Genes: MDS_1006 or MetaCyc_GIWS_1012_MONOMER

2. D-alanine:D-alanine ligase (ADP-forming) (MNXR614_i), EC 6.3.2.4
   H(+) + D-alanyl-D-alanine + ADP + phosphate <=> 2 D-alanine zwitterion + ATP  (intracellular)
   Genes: MDS_1012 or MetaCyc_GIWS_1018_MONOMER

3. UDP-N-acetylmuramoyl-L-alanyl-D-glutamyl-L-lysine:alanyl-D-alanine ligase (ADP-forming) (MNXR56012_i), EC 6.3.2.10
   H(+) + ADP + UDP-N-acetyl-alpha-D-muramoyl-L-alanyl-gamma-D-glutamyl-L-lysyl-D-alanyl-D-alanine + phosphate <=> ATP + D-alanyl-D-alanine + UDP-N-acetylmuramoyl-L-alanyl-D-gamma-glutamyl-L-lysine(3-)  (intracellular)
   Genes: MDS_1006

4. UDP-N-acetylmuramoyl-L-alanyl-D-glutamate:(L)-meso-2,6-diaminoheptanedioate gamma-ligase (ADP-forming) (MNXR5186_i), EC 6.3.2.13
   H(+) + UDP-N-acetylmuramoyl-L-alanyl-D-gamma-glutamyl-meso-2,6-diaminoheptanedioate(4-) + ADP + phosphate <=> ATP + meso-2,6-diaminopimelic acid dizwitterion + UDP-N-acetylmuramoyl-L-alanyl-D-glutamate(4-)  (intracellular)
   Genes: MDS_1005 or MetaCyc_GIWS_1011_MONOMER

5. UDP-N-acetylmuramoyl-L-alanine:D-glutamate ligase(ADP-forming) (MNXR5205_i), EC 6.3.2.9
   H(+) + ADP + phosphate + UDP-N-acetylmuramoyl-L-alanyl-D-glutamate(4-) <=> UDP-N-acetylmuramoyl-L-alaninate(3-) + ATP + D-glutamate  (intracellular)
   Genes: MDS_1008 or MetaCyc_GIWS_1014_MONOMER

6. UDP-N-acetylmuramate:L-alanine ligase (ADP-forming) (MNXR55986_i), EC 6.3.2.8
   H(+) + UDP-N-acetylmuramoyl-L-alaninate(3-) + ADP + phosphate <=> ATP + L-alanine zwitterion + UDP-N-acetyl-alpha-D-muramate  (intracellular)
   Genes: MDS_1011 or MetaCyc_GIWS_1017_MONOMER or MetaCyc_GIWS_4190_MONOMER

7. UDP-N-acetylmuramate:NADP+ oxidoreductase (MNXR56251_i), EC 1.1.1.158
   H(+) + NADH(2-) + UDP-N-acetyl-3-O-(1-carboxylatovinyl)-alpha-D-glucosamine <=> UDP-N-acetyl-alpha-D-muramate + NAD(+)  (intracellular)
   Genes: MDS_1672

8. UDP-N-acetylmuramate:NADP+ oxidoreductase (MNXR55988_i), EC 1.1.1.158
   H(+) + UDP-N-acetyl-3-O-(1-carboxylatovinyl)-alpha-D-glucosamine + NADPH <=> NADP(+) + UDP-N-acetyl-alpha-D-muramate  (intracellular)
   Genes: MDS_1672 or MetaCyc_GIWS_1685_MONOMER

9. undecaprenyl-diphosphate phosphohydrolase (MNXR56541_i), EC 3.6.1.27
   H2O + Undecaprenyl diphosphate <=> H(+) + ditrans,octacis-undecaprenyl phosphate + phosphate  (intracellular)
   Genes: MDS_2546

10. UDPMurAc(oyl-L-Ala-D-gamma-Glu-L-Lys-D-Ala-D-Ala):undecaprenyl-phosphate phospho-N-acetylmuramoyl-pentapeptide-transferase (MNXR59903_i), EC 2.7.8.13
   undecaprenyldiphosphonato-N-acetylmuramoyl-L-alanyl-D-gamma-glutamyl-L-lysyl-D-alanyl-D-alanine + UMP(2-) <=> UDP-N-acetyl-alpha-D-muramoyl-L-alanyl-gamma-D-glutamyl-L-lysyl-D-alanyl-D-alanine + ditrans,octacis-undecaprenyl phosphate  (intracellular)
   Genes: MDS_1007

11. UDP-N-acetylmuramoyl-L-alanyl-gamma-D-glutamyl-meso-2,6-diaminopimeloyl-D-alanyl-D-alanine:undecaprenyl-phosphate phospho-N-acetylmuramoyl-pentapeptide-transferase (MNXR36199_i), EC 2.7.8.13
   UDP-N-acetylmuramoyl-L-alanyl-D-glutamyl-6-carboxy-L-lysyl-D-alanyl-D-alanine + ditrans,octacis-undecaprenyl phosphate <=> N-acetylmuramoyl-L-alanyl-D-glutamyl-meso-2,6-diaminopimelyl-D-alanyl-D-alanine-diphosphoundecaprenol + UMP(2-)  (intracellular)
   Genes: MDS_1007 or MetaCyc_GIWS_1013_MONOMER

12. UDP-N-acetyl-D-glucosamine:undecaprenyl-diphospho-N-acetylmuramoyl-L-alanyl-gamma-D-glutamyl-meso-2,6-diaminopimeloyl-D-alanyl-D-alanine 4-beta-N-acetylglucosaminlytransferase (MNXR55985_i), EC 2.4.1.227
   H(+) + N-acetylmuramoyl-L-alanyl-D-glutamyl-meso-2,6-diaminopimelyl-D-alanyl-D-alanine-diphosphoundecaprenyl-N-acetylglucosamine + UDP <=> N-acetylmuramoyl-L-alanyl-D-glutamyl-meso-2,6-diaminopimelyl-D-alanyl-D-alanine-diphosphoundecaprenol + UDP-N-acetyl-alpha-D-glucosamine(2-)  (intracellular)
   Genes: MDS_1010 or MetaCyc_GIWS_1016_MONOMER

13. Phosphoenolpyruvate:UDP-N-acetyl-D-glucosamine 1-carboxyvinyl-transferase (MNXR55980_i), EC 2.5.1.7
   UDP-N-acetyl-alpha-D-glucosamine(2-) + phosphoenolpyruvate <=> UDP-N-acetyl-3-O-(1-carboxylatovinyl)-alpha-D-glucosamine + phosphate  (intracellular)
   Genes: MDS_0971 or MetaCyc_GIWS_977_MONOMER

14. UDP-N-acetyl-D-glucosamine:N-acetyl-alpha-D-muramyl(oyl-L-Ala-gamma-D-Glu-L-Lys-D-Ala-D-Ala)-diphosphoundecaprenol 4-beta-N-acetylglucosaminlytransferase (MNXR55984_i), EC 2.4.1.227
   H(+) + undecaprenyldiphosphonato-N-acetyl-(N-acetylglucosaminyl)muramoyl-L-alanyl-gamma-D-glutamyl-L-lysyl-D-alanyl-D-alanine + UDP <=> undecaprenyldiphosphonato-N-acetylmuramoyl-L-alanyl-D-gamma-glutamyl-L-lysyl-D-alanyl-D-alanine + UDP-N-acetyl-alpha-D-glucosamine(2-)  (intracellular)
   Genes: MDS_1010

Genes: MDS_1006, MetaCyc_GIWS_1012_MONOMER, MDS_1005, MetaCyc_GIWS_1011_MONOMER, MDS_1011, MetaCyc_GIWS_1017_MONOMER, MetaCyc_GIWS_4190_MONOMER, MDS_1008, MetaCyc_GIWS_1014_MONOMER, MDS_1012, MetaCyc_GIWS_1018_MONOMER, MDS_0971, MetaCyc_GIWS_977_MONOMER, MDS_1672, MetaCyc_GIWS_1685_MONOMER, MDS_2546, MDS_1010, MDS_1007, MetaCyc_GIWS_1013_MONOMER, MetaCyc_GIWS_1016_MONOMER